One subsystem of 553190.4 (emmamglass/PATHGENN), a genome-scale metabolic model of Gardnerella vaginalis 409-05: 8 reactions and 5 genes.
The model file names no subsystems; reactions are grouped by the subsystem or pathway that their identifiers have in BiGG, VMH, KEGG or MetaCyc, so a group may be only a fragment of its pathway.
Identifiers like gva:HMPREF0424_1159 are KEGG genes, often of other species, which seem to stand in for this genome's matching genes.

- Toxopyrimidine + ATP ⇌ ADP + H+ + 4-Amino-5-phosphomethyl-2-methylpyrimidine in the cytosol. Hydroxymethylpyrimidine Kinase (Phosphorylating) (EC 2.7.1.49), encoded by gva:HMPREF0424_1159.
- 4-Amino-5-phosphomethyl-2-methylpyrimidine + ATP ⇌ 4-Amino-2-methyl-5-diphosphomethylpyrimidine + ADP in the cytosol. Hydroxymethylpyrimidine Phosphokinase (EC 2.7.4.7), encoded by gva:HMPREF0424_1159.
- 4-Methyl-5--2-phosphoethyl-thiazole + 4-Amino-2-methyl-5-diphosphomethylpyrimidine + H+ → PPi + Thiamine phosphate in the cytosol. 2-Methyl-4-Amino-5-Hydroxymethylpyrimidine-Diphosphate:4-Methyl-5-(2-Phosphoethyl)-Thiazole 2-Methyl-4-Aminopyridine-5-Methenyltransferase (EC 2.5.1.3), no gene assigned.
- Thiamine phosphate + H2O → Phosphate + H+ + Thiamin in the cytosol. Rxnqt-4191.D (EC 3.1.3.-, 3.1.3.100, 3.1.3.2), encoded by psuu:Psuf_007680.
- Thiamin + ATP ⇌ AMP + TPP + H+ in the cytosol. Thiamine Pyrophosphokinase (EC 2.7.6.2), encoded by gva:HMPREF0424_0473.
- H2O + TPP ⇌ Phosphate + H+ + Thiamine phosphate in the cytosol. Thiamin Diphosphate Phosphohydrolase (EC 3.6.1.15), encoded by psuu:Psuf_007680.
- 4-Methyl-5--2-hydroxyethyl-thiazole + ATP ⇌ 4-Methyl-5--2-phosphoethyl-thiazole + ADP + H+ in the cytosol. Hydroxyethylthiazole Kinase (EC 2.7.1.50), encoded by gva:HMPREF0424_1158.
- Glycine → Iminoglycine + 2 H+ in the cytosol. glycine oxidase (EC 1.4.3.19), encoded by gva:HMPREF0424_1286.

Genes: gva:HMPREF0424_1159, gva:HMPREF0424_1158, gva:HMPREF0424_0473, psuu:Psuf_007680, gva:HMPREF0424_1286

Subsystem: Thiamine metabolism